Nucleotide interconversion in Selenomonas ruminantium subsp ruminantium ATCC 12561
Subsystem of AGORA2 Selenomonas ruminantium subsp ruminantium ATCC 12561, a genome-scale metabolic model of Selenomonas ruminantium subsp ruminantium ATCC 12561, version 2.01. It holds 49 reactions and 28 genes.

- 2,3-cyclic UMP(1-) + Water → 3-UMP(2-) + proton in the cytosol. 2,3-Cyclic UMP 3-nucleotidohydrolase (EC 3.1.4.16), encoded by G598_RS17890. MetaNetX MNXR34.
- 2,3-Cyclic CMP + Water → 3-cmp + proton in the cytosol. 2,3-Cyclic CMP 3-nucleotidohydrolase (EC 3.1.4.16), encoded by G598_RS17890. MetaNetX MNXR35.
- 2,3-Cyclic AMP + Water → 3-AMP(2-) + proton in the cytosol. 2,3-Cyclic AMP 3-nucleotidohydrolase (EC 3.1.4.16), encoded by G598_RS17890. MetaNetX MNXR36.
- 2,3-Cyclic GMP + Water → 3-GMP + proton in the cytosol. 2,3-Cyclic GMP 3-nucleotidohydrolase (EC 3.1.4.16), encoded by G598_RS17890. MetaNetX MNXR37.
- AMP + ATP ⇌ 2 ADP in the cytosol. Adenylate Kinase (EC 2.7.4.3), encoded by G598_RS0111460. Rhea 12976; KEGG R00127; MetaNetX MNXR95450.
- ADPribose + Water → AMP + 2 proton + alpha-D-Ribose 5-phosphate in the cytosol. ADPribose Diphosphatase (EC 3.6.1.13), encoded by G598_RS0105325. MetaNetX MNXR95480.
- L-aspartate + GTP + IMP → N6-(1,2-Dicarboxyethyl)-AMP + GDP + 2 proton + hydrogenphosphate in the cytosol. Adenylosuccinate Synthase (EC 6.3.4.4), encoded by G598_RS0107330. Rhea 15756; KEGG R01135; MetaNetX MNXR95495.
- Water + adenosine 3,5-bismonophosphate(4-) → AMP + hydrogenphosphate in the cytosol. 3, 5-Bisphosphate Nucleotidase (EC 3.1.3.7, 3.1.3.97), no gene assigned. Rhea 10043; KEGG R00188; MetaNetX MNXR96321.
- ATP + Cytidine → ADP + CMP + proton in the cytosol. ATPcytidine 5-Phosphotransferase (EC 2.7.1.213, 2.7.1.48), encoded by G598_RS0104805 or G598_RS0112700. Rhea 24677; KEGG R00513; MetaNetX MNXR97041.
- Cytidine + GTP → CMP + GDP + proton in the cytosol. cytidine kinase (GTP) (EC 2.7.1.213, 2.7.1.48), encoded by G598_RS0104805 or G598_RS0112700. Rhea 28165; KEGG R00517; MetaNetX MNXR97042.
- ATP + CMP ⇌ ADP + CDP in the cytosol. Cytidylate Kinase (CMP) (EC 2.7.4.14, 2.7.4.25), encoded by G598_RS0114060 or G598_RS0110870 or G598_RS0101690. Rhea 11603; KEGG R00512; MetaNetX MNXR97047.
- ATP + CDP ⇌ ADP + CTP in the cytosol. Nucleoside-Diphosphate Kinase (ATP:CDP) (EC 2.7.4.6), encoded by G598_RS0104185. Rhea 25240; KEGG R00570; MetaNetX MNXR101936.
- CTP + Reduced thioredoxin → dCTP + Water + Oxidized thioredoxin in the cytosol. ribonucleoside-triphosphate reductase (CTP) (EC 1.17.4.2), encoded by G598_RS0115060 or G598_RS0113260. KEGG R02022; MetaNetX MNXR104076.
- ATP + dCDP ⇌ ADP + dCTP in the cytosol. Nucleoside-Diphosphate Kinase (ATP:dCDP) (EC 2.7.4.6), encoded by G598_RS0104185. Rhea 27681; KEGG R02326; MetaNetX MNXR101939.
- ATP + dCMP ⇌ ADP + dCDP in the cytosol. Cytidylate Kinase (dCMP) (EC 2.7.4.13, 2.7.4.14, 2.7.4.25), encoded by G598_RS0114060 or G598_RS0110870 or G598_RS0101690. Rhea 25097; KEGG R01665; MetaNetX MNXR97053.
- ATP + dGMP ⇌ ADP + dGDP in the cytosol. Deoxyguanylate Kinase (dGMP:ATP) (EC 2.7.4.12, 2.7.4.13, 2.7.4.8), encoded by G598_RS0106880. Rhea 12700; KEGG R02090; MetaNetX MNXR97320.
- ATP + dGDP ⇌ ADP + dGTP in the cytosol. Nucleoside-Diphosphate Kinase (ATP:dGDP) (EC 2.7.4.6), encoded by G598_RS0104185. Rhea 27693; KEGG R01857; MetaNetX MNXR96118.
- dGTP + Water → Deoxyguanosine + triphosphate(5-) in the cytosol. Nucleoside triphosphate tripolyhydrolase (EC 3.1.5.1), encoded by G598_RS0101010. MetaNetX MNXR69563.
- AMP + triphosphate(5-) ⇌ ADP + Diphosphate in the cytosol. adenylate kinase (Inorganic triphosphate) (EC 2.7.4.3), encoded by G598_RS0111460. MetaNetX MNXR480.
- ATP + dTMP → ADP + dTDP in the cytosol. DTMP Kinase (EC 2.7.4.12, 2.7.4.13, 2.7.4.9), encoded by G598_RS0106160. Rhea 13520; KEGG R02094; MetaNetX MNXR97804.
- ATP + dTDP ⇌ ADP + dTTP in the cytosol. Nucleoside-Diphosphate Kinase (ATP:dTDP) (EC 2.7.4.6), encoded by G598_RS0104185. Rhea 27685; KEGG R02093; MetaNetX MNXR101937.
- Deoxyuridine + hydrogenphosphate ⇌ 2-Deoxy-D-ribose 1-phosphate + uracil in the cytosol. Deoxyuridine Phosphorylase (EC 2.4.2.1, 2.4.2.2, 2.4.2.3, 2.4.2.4), encoded by (G598_RS0109615 or G598_RS0109915) or G598_RS0113285. Rhea 22827; KEGG R02484; MetaNetX MNXR97818.
- Water + Hypoxanthine + Nicotinamide adenine dinucleotide → proton + Nicotinamide adenine dinucleotide - reduced + Xanthine in the cytosol. hypoxanthine dehydrogenase (EC 1.17.1.4), encoded by G598_RS0112150 or G598_RS0112160 or G598_RS0112155. Rhea 24673; KEGG R01768; MetaNetX MNXR100747.
- hydrogenphosphate + xanthosine ⇌ alpha-D-Ribose 1-phosphate + Xanthine in the cytosol. Purine-Nucleoside Phosphorylase (Xanthosine) (EC 2.4.2.-, 2.4.2.1), encoded by G598_RS0109615 or G598_RS0109915. Rhea 27641; KEGG R02297; MetaNetX MNXR103349.
- Adenosine + hydrogenphosphate ⇌ Adenine + alpha-D-Ribose 1-phosphate in the cytosol. Purine-Nucleoside Phosphorylase (Adenosine) (EC 2.4.2.1), encoded by G598_RS0109615 or G598_RS0109915. Rhea 27645; KEGG R01561; MetaNetX MNXR103343.
- Water + IMP + Nicotinamide adenine dinucleotide → proton + Nicotinamide adenine dinucleotide - reduced + Xanthosine 5-phosphate in the cytosol. IMP Dehydrogenase (EC 1.1.1.205), encoded by G598_RS0110470. Rhea 11711; KEGG R01130; MetaNetX MNXR100830.
- ATP + L-glutamine + Water + Xanthosine 5-phosphate → AMP + L-glutamate + GMP + 2 proton + Diphosphate in the cytosol. GMP Synthase (EC 6.3.5.2), encoded by G598_RS0115625. Rhea 11683; KEGG R01231; MetaNetX MNXR100384.
- ATP + GMP ⇌ ADP + GDP in the cytosol. Guanylate Kinase (GMP:ATP) (EC 2.7.4.8), encoded by G598_RS0106880. Rhea 20783; KEGG R00332; MetaNetX MNXR100144.
- dATP + GMP ⇌ dADP + GDP in the cytosol. guanylate kinase (GMPdATP) (EC 2.7.4.8), encoded by G598_RS0106880. MetaNetX MNXR69139.
- ATP + dADP ⇌ ADP + dATP in the cytosol. Nucleoside-Diphosphate Kinase (ATP:dADP) (EC 2.7.4.6), encoded by G598_RS0104185. Rhea 27677; KEGG R01137; MetaNetX MNXR101940.
- ATP + dAMP(2-) ⇌ ADP + dADP in the cytosol. ATP:AMP Phosphotransferase Ec:2.7.4.11, encoded by G598_RS0111460. MetaNetX MNXR68634.
- GMP + Water → Guanosine + hydrogenphosphate in the cytosol. 5-Nucleotidase (GMP) (EC 3.1.3.5), encoded by G598_RS17935 or G598_RS19420. Rhea 27717; KEGG R01227; MetaNetX MNXR100381.
- Water + Xanthosine 5-phosphate → hydrogenphosphate + xanthosine in the cytosol. 5-Nucleotidase (XMP) (EC 3.1.3.5), encoded by G598_RS17935 or G598_RS19420. Rhea 28533; KEGG R02719; MetaNetX MNXR102029.
- ATP + GDP ⇌ ADP + GTP in the cytosol. Nucleoside-Diphosphate Kinase (ATP:GDP) (EC 2.7.4.6), encoded by G598_RS0104185. Rhea 27689; KEGG R00330; MetaNetX MNXR96119.
- ATP + UDP ⇌ ADP + UTP in the cytosol. Nucleoside-Diphosphate Kinase (ATP:UDP) (EC 2.7.4.6), encoded by G598_RS0104185. Rhea 25101; KEGG R00156; MetaNetX MNXR101935.
- ATP + Ammonium + UTP → ADP + CTP + 2 proton + hydrogenphosphate in the cytosol. CTP Synthase (NH3) (EC 6.3.4.2), encoded by G598_RS0100880. Rhea 16600; KEGG R00571; MetaNetX MNXR96944.
- Cytidine + UTP → CMP + proton + UDP in the cytosol. UTPcytidine 5-phosphotransferase (EC 2.7.1.48), encoded by G598_RS0104805 or G598_RS0112700. MetaNetX MNXR73672.
- Reduced thioredoxin + UTP → dUTP + Water + Oxidized thioredoxin in the cytosol. ribonucleoside-triphosphate reductase (UTP) (EC 1.17.4.2), encoded by G598_RS0113260 or G598_RS0115060. KEGG R02023; MetaNetX MNXR104079.
- ATP + dUDP ⇌ ADP + dUTP in the cytosol. Nucleoside-Diphosphate Kinase (ATP:dUDP) (EC 2.7.4.6), encoded by G598_RS0104185. Rhea 28585; KEGG R02331; MetaNetX MNXR101938.
- dAMP(2-) + Water → 2-deoxyadenosine + hydrogenphosphate in the cytosol. 5-Nucleotidase (dAMP) (EC 3.1.3.5, 3.1.3.89), encoded by G598_RS19420 or G598_RS17935. Rhea 29374; KEGG R02088; MetaNetX MNXR102036.
- AMP + Water → Adenosine + hydrogenphosphate in the cytosol. 5-Nucleotidase (AMP) (EC 3.1.3.5), encoded by G598_RS19420 or G598_RS17935. Rhea 29378; KEGG R00183; MetaNetX MNXR102037.
- dGMP + Water → Deoxyguanosine + hydrogenphosphate in the cytosol. 5-Nucleotidase (dGMP) (EC 3.1.3.5, 3.1.3.89), encoded by G598_RS19420 or G598_RS17935. Rhea 29382; KEGG R01968; MetaNetX MNXR102038.
- ATP + Reduced thioredoxin → dATP + Water + Oxidized thioredoxin in the cytosol. ribonucleoside-triphosphate reductase (ATP) (EC 1.17.4.2), encoded by G598_RS0113260 or G598_RS0115060. KEGG R02014; MetaNetX MNXR104070.
- GTP + Reduced thioredoxin → dGTP + Water + Oxidized thioredoxin in the cytosol. ribonucleoside-triphosphate reductase (GTP) (EC 1.17.4.2), encoded by G598_RS0113260 or G598_RS0115060. KEGG R02020; MetaNetX MNXR104073.
- ATP + proton + sulfate → 5-adenylyl sulfate(2-) + Diphosphate in the cytosol. Sulfate Adenylyltransferase (EC 2.7.7.4), encoded by G598_RS0114385 or G598_RS0114390. KEGG R00529; MetaNetX MNXR104240.
- 5-adenylyl sulfate(2-) + ATP → ADP + proton + Phosphoadenosine phosphosulfate in the cytosol. Adenylyl-Sulfate Kinase (EC 2.7.1.25), encoded by G598_RS0114390. Rhea 24155; KEGG R00509; MetaNetX MNXR95159.
- ATP + UMP ⇌ ADP + UDP in the cytosol. UMP Kinase (EC 2.7.4.14, 2.7.4.22, 2.7.4.4), no gene assigned. KEGG R00158; MetaNetX MNXR105118.
- Cytidine + ITP(3-) → CMP + proton + IDP(3-) in the cytosol. ITPcytidine 5-phosphotransferase (EC 2.7.4.14), encoded by G598_RS0101690 or G598_RS0110870 or G598_RS0114060. MetaNetX MNXR73711.
- ATP + IDP(3-) ⇌ ADP + ITP(3-) in the cytosol. Nucleoside-Diphosphate Kinase (ATP:IDP) (EC 2.7.4.6), encoded by G598_RS0104185. Rhea 30350; KEGG R00722; MetaNetX MNXR101941.